A KEGG organism pathway
Organism: Paraburkholderia kirstenboschensis (Prokaryotes > Bacteria > Betaproteobacteria > Paraburkholderia)
Projected from a reference pathway through KEGG orthologs, so not all of it need apply to this organism.

Reaction sequence 1 (genes listed for only part of it):
1. Sulfate => Adenylyl sulfate. ATP + Sulfate <=> Diphosphate + Adenylyl sulfate (R00529, EC 2.7.7.4). Catalysed by sulfate adenylyltransferase subunit 1: RW095_39330; sulfate adenylyltransferase subunit 2: cysD (RW095_39325).
2. Adenylyl sulfate => 3'-Phosphoadenylyl sulfate. Reaction R00509. No gene is listed for this step.
3. 3'-Phosphoadenylyl sulfate => Sulfite. Thioredoxin + 3'-Phosphoadenylyl sulfate <=> Thioredoxin disulfide + Sulfite + Adenosine 3',5'-bisphosphate (R02021, EC 1.8.4.8). Catalysed by phosphoadenosine phosphosulfate reductase: RW095_39320.
4. Sulfite => Hydrogen sulfide. Hydrogen sulfide + 3 NADP+ + 3 H2O <=> Sulfite + 3 NADPH + 3 H+ (R00858, EC 1.8.1.2). Catalysed by sulfite reductase (NADPH) flavoprotein alpha-component: RW095_28020; sulfite reductase (NADPH) hemoprotein beta-component: RW095_07140, RW095_39310.

Further reactions:
  Thiosulfate => Sulfate. Thiosulfate + 5 H2O + 8 Ferricytochrome c <=> 2 Sulfate + 8 Ferrocytochrome c + 10 H+ (R10151). Catalysed by sulfane dehydrogenase subunit SoxC: soxC (RW095_11770); S-disulfanyl-L-cysteine oxidoreductase SoxD: RW095_11765.
  Links Tetrathionate and Thiosulfate. Tetrathionate + 2 e- <=> 2 Thiosulfate (R10150). Catalysed by tetrathionate reductase subunit B: RW095_26165.

The pathway described above: Sulfur cycle - Paraburkholderia kirstenboschensis
KEGG pathway pkf01320
Class: Pathway map

Sulfur is one of the six most common chemical elements CHNOPS that constitute living organisms. This map shows a biogeochemical cycle of sulfur compounds and how different microorganisms are responsible for chemical transformations under different environments including atmospheric, hydrospheric and lithospheric environments. Details of chemical reactions and responsible enzymes are shown in map00920 for Sulfur metabolism. Here chemical transformations are represented by KEGG modules, including sulfur reduction from elemental sulfur to hydrogen sulfide by sulfur-reducing bacteria and archaea, sulfide oxidation from hydrogen sulfide to elemental sulfur by sulfur-oxidizing phototrophs, sulfur oxidataion from thiosulfate to sulfate by sulfur-oxidizing chemotrophs, dissimilatory sulfate reduction by sulfate-reducing bacteria and archaea, and assimilatory sulfate reduction by both prokaryotes and eukaryotes excluding animals.
